Quorum sensing - Marinobacter sp. MMG032
KEGG pathway mamm02024
Organism: Marinobacter sp. MMG032 (Prokaryotes > Bacteria > other Gammaproteobacteria > Marinobacter)
Genes are placed on KEGG's reference pathway by orthology. The organism may not use every step.
Only part of this genome's gene assignments is listed here.
Class: Cellular Processes > Cellular community - prokaryotes

## Genes
- ribA (ABNF92_06390): GTP cyclohydrolase II [K01497; EC 3.5.4.25]
- panP (ABNF92_12405): glutamate decarboxylase [K01580; EC 4.1.1.15]
- trpE (ABNF92_12695): anthranilate synthase component I [K01657; EC 4.1.3.27]
- ABNF92_02130: AMP-binding protein [K01897; EC 6.2.1.3]
- ABNF92_01250: ABC transporter substrate-binding protein [K01999]
- ABNF92_13765: branched-chain amino acid ABC transporter substrate-binding protein [K01999]
- secA (ABNF92_06410): preprotein translocase subunit SecA [K03070; EC 7.4.2.8]
- secB (ABNF92_14025): preprotein translocase subunit SecB [K03071]
- secE (ABNF92_07440): preprotein translocase subunit SecE [K03073]
- secG (ABNF92_13685): preprotein translocase subunit SecG [K03075]
- secY (ABNF92_07275): preprotein translocase subunit SecY [K03076]
- ffh (ABNF92_05790): signal recognition particle subunit SRP54 [K03106; EC 3.6.5.4]
- ftsY (ABNF92_11700): fused signal recognition particle receptor [K03110]
- yajC (ABNF92_01990): preprotein translocase subunit YajC [K03210]
- yidC (ABNF92_10895): YidC/Oxa1 family membrane protein insertase [K03217]
- hfq (ABNF92_16700): host factor-I protein [K03666]
- ABNF92_09605: response regulator transcription factor [K07666]
- crp (ABNF92_12600): CRP/FNR family transcriptional regulator, cyclic AMP receptor protein [K10914]
- ABNF92_11335: TolC family protein [K18139]
